One subsystem of AGORA2 Burkholderia cenocepacia AU 1054, a genome-scale metabolic model of Burkholderia cenocepacia AU 1054, version 2.01: 24 reactions and 43 genes.

- L-aspartate + H2O + O2 => Hydrogen peroxide + Ammonium + Oxaloacetate in the cytosol. L-aspartate oxidase (EC 1.4.3.16), encoded by BCEN_RS09420 or WP_011546008.1.
- L-aspartate + NAD+ => 2 H+ + Iminoaspartate + NADH in the cytosol. L-aspartate oxidase (EC 1.4.3.16), encoded by BLS50_RS16990.
- Dihydroxyacetone phosphate + Iminoaspartate => 2 H2O + phosphate + quinolinate(2-) in the cytosol. quinolinate synthase (EC 4.1.99.-), encoded by 331271.8.1975.peg.
- 2 H+ + 5-Phospho-alpha-D-ribose 1-diphosphate + quinolinate(2-) => CO2 + Nicotinate D-ribonucleotide + Diphosphate in the cytosol. Nicotinate-Nucleotide Diphosphorylase (Carboxylating) (EC 2.4.2.19), encoded by 331271.8.1974.peg or 331271.8.3282.peg.
- ATP + H+ + Nicotinate D-ribonucleotide => Deamino-NAD+ + Diphosphate in the cytosol. Nicotinate-Nucleotide Adenylyltransferase (EC 2.7.7.1, 2.7.7.18), encoded by 331271.8.1756.peg.
- ATP + Deamino-NAD+ + Ammonium => AMP + H+ + NAD+ + Diphosphate in the cytosol. NAD synthase (nh3) (EC 6.3.1.5, 6.3.5.1), encoded by 331271.8.1873.peg or 331271.8.3222.peg.
- ATP + Deamino-NAD+ + L-glutamine + H2O => AMP + L-glutamate + H+ + NAD+ + Diphosphate in the cytosol. NAD Synthase (Glutamine-Hydrolysing) (EC 6.3.5.1), encoded by BCEN_RS08950 or WP_011549617.1.
- 5,6-Dimethylbenzimidazole + Nicotinate D-ribonucleotide => N1-(5-Phospho-alpha-D-ribosyl)-5,6-dimethylbenzimidazole + H+ + Nicotinate in the cytosol. Nicotinate-nucleotide dimethylbenzimidazole phosphoribosyltransferase (EC 2.4.2.21), encoded by WP_011694361.1 or BCEN_RS09160.
- H+ + Nicotinate + 5-Phospho-alpha-D-ribose 1-diphosphate => Nicotinate D-ribonucleotide + Diphosphate in the cytosol. NAPRTase (EC 2.4.2.11), encoded by BLS50_RS15955 or BCEN_RS03075 or WP_011547266.1 or WP_011544920.1.
- H+ + Nicotinate + alpha-D-Ribose 1-phosphate <=> Nicotinate D-ribonucleoside + phosphate in the cytosol. nucleotide phosphatase (EC 2.4.2.1), encoded by (BCEN_RS07425 or BCEN_RS28800 or BCEN_RS14955 or BCEN_RS12630 or BCEN_RS19290 or BCEN_RS16560) or (BLS50_RS28035 or WP_006478947.1 or WP_011545695.1).
- L-aspartate + Fumarate => H+ + Iminoaspartate + Succinate in the cytosol. L-aspartate oxidase (EC 1.4.3.16), no gene assigned.
- L-aspartate + O2 => Hydrogen peroxide + H+ + Iminoaspartate in the cytosol. L-aspartate oxidase (EC 1.4.3.16), encoded by 331271.8.1973.peg.
- 1-methylnicotinamide + H2O + O2 => N1-Methyl-4-Pyridone-5-Carboxamide + Hydrogen peroxide + H+ in the cytosol. Aldehyde:Oxygen Oxidoreductase (EC 1.2.3.1), encoded by WP_011549038.1 or WP_011547309.1 or WP_011547678.1.
- 1-methylnicotinamide + H2O + O2 => N1-Methyl-2-Pyridone-5-Carboxamide + Hydrogen peroxide + H+ in the cytosol. Aldehyde:Oxygen Oxidoreductase (EC 1.2.3.1), encoded by WP_011549038.1 or WP_011547678.1 or WP_011547309.1.
- L-aspartate + NADP+ => 2 H+ + Iminoaspartate + NADPH in the cytosol. L-aspartate:nad[c]P+ oxidoreductase (deaminating) (EC 1.4.1.21), encoded by BLS50_RS16990.
- ATP + NAD+ => ADP + H+ + NADP+ in the cytosol. NAD Kinase (EC 2.7.1.23), encoded by BCEN_RS01290.
- dTTP + NAD+ => dTDP + H+ + NADP+ in the cytosol. NAD kinase (dTTP) (EC 2.7.1.23), encoded by BCEN_RS01290.
- H2O + NADP+ => NAD+ + phosphate in the cytosol. NADP phosphatase (EC 3.1.3.-, 3.1.3.1, 3.1.3.2), encoded by WP_011544965.1.
- NAD+ + NADPH <=> NADH + NADP+ in the cytosol. NAD(P) transhydrogenase (B-specific) (EC 1.6.1.1), encoded by (BCEN_RS01080 or BCEN_RS01075) or (BCEN_RS01085 or WP_011544608.1).
- ATP + H+ + NMN => NAD+ + Diphosphate in the cytosol. nicotinamide-nucleotide adenylyltransferase (EC 2.7.7.1, 2.7.7.18), encoded by BCEN_RS17335 or WP_011546175.1 or BCEN_RS08380.
- ADP + H+ + NMN => ATP + N-Ribosylnicotinamide in the cytosol. NMN phosphatase (EC 3.1.3.2), encoded by BCEN_RS09455.
- phosphate + N-Ribosylnicotinamide <=> H+ + Nicotinamide + alpha-D-Ribose 1-phosphate in the cytosol. Purine-Nucleoside Phosphorylase (EC 2.4.2.-, 2.4.2.1), encoded by (BCEN_RS07425 or BCEN_RS14955 or BCEN_RS28800 or BCEN_RS12630 or BCEN_RS16560 or BCEN_RS19290) or (WP_011545695.1 or WP_006478947.1 or BLS50_RS28035).
- H+ + Nicotinamide + 5-Phospho-alpha-D-ribose 1-diphosphate => NMN + Diphosphate in the cytosol. Nicotinamide Ribotide (NMN) Synthetase (EC 2.4.2.12), encoded by BCEN_RS17340.
- H2O + Nicotinamide => Nicotinate + Ammonium in the cytosol. nicotinamidase (EC 3.5.1.19), encoded by BCEN_RS30535 or WP_011549624.1.

Subsystem: NAD metabolism